Pathway: Glutathione metabolism - Staphylococcus aureus subsp. aureus SA268 (CA-MRSA)
KEGG pathway saug00480
Organism: Staphylococcus aureus subsp. aureus SA268 (CA-MRSA) (Prokaryotes > Bacteria > Bacilli > Staphylococcus)
Genes are placed on KEGG's reference pathway by orthology. The organism may not use every step.
Class: Metabolism > Metabolism of other amino acids

## Reactions
* 5-Oxoproline => L-Glutamate. ATP + 5-Oxoproline + 2 H2O <=> ADP + Orthophosphate + L-Glutamate (R00251, EC 3.5.2.9). Catalysed by 5-oxoprolinase (ATP-hydrolysing) subunit A: SA268_1562.
* Glutathione => Glutathione disulfide. Hydrogen peroxide + 2 Glutathione <=> Glutathione disulfide + 2 H2O (R00274, EC 1.11.1.9). Catalysed by glutathione peroxidase: SA268_1197, SA268_2557.
* Glutathione => Cys-Gly + L-Glutamate. Glutathione + H2O <=> Cys-Gly + L-Glutamate (R00494, EC 3.4.19.13). Catalysed by gamma-glutamyltranspeptidase / glutathione hydrolase: SA268_0179.
* Cys-Gly => Glycine + L-Cysteine. Cys-Gly + H2O <=> L-Cysteine + Glycine (R00899, EC 3.4.11.1). Catalysed by leucyl aminopeptidase: pepA (SA268_0824).
* Glutathione + L-Amino acid => (5-L-Glutamyl)-L-amino acid + Cys-Gly. Glutathione + L-Amino acid <=> Cys-Gly + (5-L-Glutamyl)-L-amino acid (R01262, EC 2.3.2.2). Catalysed by gamma-glutamyltranspeptidase / glutathione hydrolase: SA268_0179.
* R-S-Glutathione => R-S-Cysteinylglycine + L-Glutamate. R-S-Glutathione + H2O <=> R-S-Cysteinylglycine + L-Glutamate (R03916, EC 2.3.2.2). Catalysed by gamma-glutamyltranspeptidase / glutathione hydrolase: SA268_0179.
* R-S-Cysteinylglycine => S-Substituted L-cysteine + Glycine. R-S-Cysteinylglycine + H2O <=> S-Substituted L-cysteine + Glycine (R04951, EC 3.4.11.1). Catalysed by leucyl aminopeptidase: pepA.
* NADP+ => NADPH. Isocitrate + NADP+ <=> 2-Oxoglutarate + CO2 + NADPH + H+ (R00267, EC 1.1.1.42). Catalysed by isocitrate dehydrogenase: icd (SA268_1642).
* NADP+ => NADPH. 6-Phospho-D-gluconate + NADP+ <=> D-Ribulose 5-phosphate + CO2 + NADPH + H+ (R01528, EC 1.1.1.44). Catalysed by 6-phosphogluconate dehydrogenase: gnd (SA268_1469).
* NADP+ => NADPH. beta-D-Glucose 6-phosphate + NADP+ <=> D-Glucono-1,5-lactone 6-phosphate + NADPH + H+ (R02736, EC 1.1.1.363, 1.1.1.49). Catalysed by glucose-6-phosphate 1-dehydrogenase: zwf (SA268_1463).
